Nucleotide interconversion in Helicobacter pylori Shi470
Subsystem of AGORA2 Helicobacter pylori Shi470, a genome-scale metabolic model of Helicobacter pylori Shi470, version 2.01. It holds 52 reactions and 29 genes.
Reactions are grouped by the subsystem they have in other AGORA2 strains.

reaction | equation | compartment | EC | gene rule | PMID
2,3-Cyclic UMP 3-nucleotidohydrolase | 2,3-cyclic UMP(1-) + H2O → 3-UMP(2-) + H+ | cytoplasm | 3.1.4.16 | WP_000737606.1 or HPSH_RS00495 | -
2,3-Cyclic CMP 3-nucleotidohydrolase | 2,3-Cyclic CMP + H2O → 3-cmp + H+ | cytoplasm | 3.1.4.16 | WP_000737606.1 or HPSH_RS00495 | -
2,3-Cyclic AMP 3-nucleotidohydrolase | 2,3-Cyclic AMP + H2O → 3-AMP(2-) + H+ | cytoplasm | 3.1.4.16 | WP_000737606.1 or HPSH_RS00495 | -
2,3-Cyclic GMP 3-nucleotidohydrolase | 2,3-Cyclic GMP + H2O → 3-GMP + H+ | cytoplasm | 3.1.4.16 | HPSH_RS00495 or WP_000737606.1 | -
Adenylate Kinase | AMP + ATP ⇌ 2 ADP | cytoplasm | 2.7.4.3 | 512562.5.745_17.peg | -
adenylate kinase (Inorganic triphosphate) | AMP + triphosphate(5-) ⇌ ADP + Diphosphate | cytoplasm | 2.7.4.3 | WP_000811191.1 or HPSH_RS03605 | -
Adentylate Kinase (GTP) | AMP + GTP ⇌ ADP + GDP | cytoplasm | 2.7.4.10, 2.7.4.4 | 512562.5.745_17.peg | -
Adenosine Kinase | Adenosine + ATP → ADP + AMP + H+ | cytoplasm | 2.7.1.20, 2.7.1.74 | WP_000243303.1 or HPSH_RS02545 | -
3, 5-Bisphosphate Nucleotidase | H2O + adenosine 3,5-bismonophosphate(4-) → AMP + phosphate | cytoplasm | 3.1.3.7, 3.1.3.97 | - | -
Cytidylate Kinase (CMP) | ATP + CMP ⇌ ADP + CDP | cytoplasm | 2.7.4.14, 2.7.4.25 | - | -
adenylate kinase (CTP) | AMP + CTP ⇌ ADP + CDP | cytoplasm | - | 512562.5.745_17.peg | -
Nucleoside-Diphosphate Kinase (ATP:CDP) | ATP + CDP ⇌ ADP + CTP | cytoplasm | 2.7.4.6 | HPSH_RS00960 or WP_000813734.1 | -
dCTP deaminase | CTP + H2O + H+ → Ammonium + UTP | cytoplasm | 3.5.4.13 | HPSH_RS05250 or WP_000523082.1 | -
CTP Synthase (NH3) | ATP + Ammonium + UTP → ADP + CTP + 2 H+ + phosphate | cytoplasm | 6.3.4.2 | HPSH_RS01705 | -
Nucleoside-Diphosphate Kinase (ATP:UDP) | ATP + UDP ⇌ ADP + UTP | cytoplasm | 2.7.4.6 | 512562.5.196_16.peg | -
Uridine triphosphate:AMP phosphotransferase | AMP + UTP ⇌ ADP + UDP | cytoplasm | 2.7.4.10 | 512562.5.745_17.peg | -
Ribonucleoside-Diphosphate Reductase (CDP) | CDP + Reduced thioredoxin → dCDP + H2O + Oxidized thioredoxin | cytoplasm | 1.17.4.1 | HPSH_RS05290 or HPSH_RS03320 | -
adenylate kinase (dCTP) | AMP + dCTP ⇌ ADP + dCDP | cytoplasm | - | 512562.5.745_17.peg | -
Nucleoside-Diphosphate Kinase (ATP:dCDP) | ATP + dCDP ⇌ ADP + dCTP | cytoplasm | 2.7.4.6 | HPSH_RS00960 or WP_000813734.1 | -
dCTP deaminase | dCTP + H2O + H+ → dUTP + Ammonium | cytoplasm | 3.5.4.13 | HPSH_RS05250 or WP_000523082.1 | -
adenylate kinase (dUTP) | AMP + dUTP ⇌ ADP + dUDP | cytoplasm | - | 512562.5.745_17.peg | -
Nucleoside-Diphosphate Kinase (ATP:dUDP) | ATP + dUDP ⇌ ADP + dUTP | cytoplasm | 2.7.4.6 | HPSH_RS00960 or WP_000813734.1 | -
ATP:dUMP Phosphotransferase | ATP + dUMP ⇌ ADP + dUDP | cytoplasm | 3.2.1.18 | HPSH_RS01570 or WP_000551229.1 | -
Deoxyguanylate Kinase (dGMP:ATP) | ATP + dGMP ⇌ ADP + dGDP | cytoplasm | 2.7.4.12, 2.7.4.13, 2.7.4.8 | HPSH_RS01570 or WP_000551229.1 or HPSH_RS01570 or WP_000551229.1 | -
adenylate kinase (dGTP) | AMP + dGTP ⇌ ADP + dGDP | cytoplasm | - | 512562.5.745_17.peg | -
Nucleoside-Diphosphate Kinase (ATP:dGDP) | ATP + dGDP ⇌ ADP + dGTP | cytoplasm | 2.7.4.6 | HPSH_RS00960 or WP_000813734.1 | -
Deoxyuridine Phosphorylase | Deoxyuridine + phosphate ⇌ 2-Deoxy-D-ribose 1-phosphate + uracil | cytoplasm | 2.4.2.1, 2.4.2.2, 2.4.2.3, 2.4.2.4 | HPSH_RS05730 or WP_000725410.1 or WP_000187687.1 or WP_000922950.1 | -
Nucleoside-Diphosphate Kinase (ATP:GDP) | ATP + GDP ⇌ ADP + GTP | cytoplasm | 2.7.4.6 | HPSH_RS00960 or WP_000813734.1 | -
Nucleoside-Diphosphate Kinase (ATP:DIDP) | ATP + dIDP ⇌ ADP + dITP(4-) | cytoplasm | 2.7.4.6 | WP_000813734.1 | -
Nucleoside-Diphosphate Kinase (ATP:IDP) | ATP + IDP(3-) ⇌ ADP + ITP(3-) | cytoplasm | 2.7.4.6 | HPSH_RS00960 or WP_000813734.1 | -
ATP:nucleoside-phosphate phosphotransferase | ATP + Nucleoside phosphate ⇌ ADP + Nucleoside diphosphate | cytoplasm | - | WP_000551229.1 or HPSH_RS01570 | -
guanosine-3,5-bis(diphosphate) 3-diphosphatase | H2O + Guanosine 3,5-bis(diphosphate) → GDP + Diphosphate | cytoplasm | 3.1.7.2 | HPSH_RS02830 | -
Purine-Nucleoside Phosphorylase (Adenosine) | Adenosine + phosphate ⇌ Adenine + alpha-D-Ribose 1-phosphate | cytoplasm | 2.4.2.1 | HPSH_RS05730 or WP_000725410.1 or WP_000187687.1 or WP_000922950.1 | -
Purine-Nucleoside Phosphorylase (Xanthosine) | phosphate + xanthosine ⇌ alpha-D-Ribose 1-phosphate + Xanthine | cytoplasm | 2.4.2.-, 2.4.2.1 | HPSH_RS05730 or WP_000725410.1 or WP_000187687.1 or WP_000922950.1 | -
Ribonucleoside-Diphosphate Reductase (ADP) | ADP + Reduced thioredoxin → dADP + H2O + Oxidized thioredoxin | cytoplasm | 1.17.4.1 | HPSH_RS05290 or HPSH_RS03320 | -
adenylate kinase (dATP) | AMP + dATP ⇌ ADP + dADP | cytoplasm | - | 512562.5.745_17.peg | -
guanylate kinase (GMPdATP) | dATP + GMP ⇌ dADP + GDP | cytoplasm | 2.7.4.8 | HPSH_RS01570 or WP_000551229.1 | -
Nucleoside-Diphosphate Kinase (ATP:dADP) | ATP + dADP ⇌ ADP + dATP | cytoplasm | 2.7.4.6 | HPSH_RS00960 or WP_000813734.1 | -
ATP:AMP Phosphotransferase Ec:2.7.4.11 | ATP + dAMP(2-) ⇌ ADP + dADP | cytoplasm | 2.7.4.11 | HPSH_RS03605 or WP_000811191.1 | -
Ribonucleoside-Diphosphate Reductase (GDP) | GDP + Reduced thioredoxin → dGDP + H2O + Oxidized thioredoxin | cytoplasm | 1.17.4.1 | HPSH_RS05290 or HPSH_RS03320 | -
Ribonucleoside-Diphosphate Reductase (UDP) | Reduced thioredoxin + UDP → dUDP + H2O + Oxidized thioredoxin | cytoplasm | 1.17.4.1 | HPSH_RS05290 or HPSH_RS03320 | -
Sulfate Adenylyltransferase | ATP + H+ + sulfate → 5-adenylyl sulfate(2-) + Diphosphate | cytoplasm | 2.7.7.4 | 512562.5.534_11.peg | -
Thymidylate Synthase | dUMP + 5,10-Methylenetetrahydrofolate → 7,8-Dihydrofolate + dTMP | cytoplasm | 2.1.1.45 | - | -
DTMP Kinase | ATP + dTMP → ADP + dTDP | cytoplasm | 2.7.4.12, 2.7.4.13, 2.7.4.9 | WP_000289747.1 or HPSH_RS07125 | -
adenylate kinase (dTTP) | AMP + dTTP ⇌ ADP + dTDP | cytoplasm | - | 512562.5.745_17.peg | -
Nucleoside-Diphosphate Kinase (ATP:dTDP) | ATP + dTDP ⇌ ADP + dTTP | cytoplasm | 2.7.4.6 | HPSH_RS00960 or WP_000813734.1 | -
UMP Kinase | ATP + UMP ⇌ ADP + UDP | cytoplasm | 2.7.4.14, 2.7.4.22, 2.7.4.4 | WP_000811191.1 or HPSH_RS03605 or WP_000551229.1 or HPSH_RS01570 | -
Adenylosuccinate Synthase | L-aspartate + GTP + IMP → N6-(1,2-Dicarboxyethyl)-AMP + GDP + 2 H+ + phosphate | cytoplasm | 6.3.4.4 | 512562.5.255.peg | -
Guanylate Kinase (GMP:ATP) | ATP + GMP ⇌ ADP + GDP | cytoplasm | 2.7.4.8 | WP_000551229.1 or HPSH_RS01570 or WP_000551229.1 or HPSH_RS01570 | -
GMP Reductase | GMP + 2 H+ + NADPH → IMP + NADP+ + Ammonium | cytoplasm | 1.7.1.7 | 512562.5.493.peg | -
IMP Dehydrogenase | H2O + IMP + NAD+ → H+ + NADH + Xanthosine 5-phosphate | cytoplasm | 1.1.1.205 | 512562.5.1044_19.peg | -
GMP Synthase | ATP + L-glutamine + H2O + Xanthosine 5-phosphate → AMP + L-glutamate + GMP + 2 H+ + Diphosphate | cytoplasm | 6.3.5.2 | 512562.5.517_17.peg | -